# Streptomycin biosynthesis - Campylobacter jejuni subsp. jejuni ICDCCJ07001
KEGG pathway cjn00521
Organism: Campylobacter jejuni subsp. jejuni ICDCCJ07001 (Prokaryotes > Bacteria > Campylobacterota > Campylobacter)
Projected from a reference pathway through KEGG orthologs, so not all of it need apply to this organism.
Class: Metabolism > Biosynthesis of other secondary metabolites

Reactions
dTDP-4-oxo-6-deoxy-D-glucose <=> dTDP-4-dehydro-beta-L-rhamnose (R06514, EC 5.1.3.13). Catalysed by dTDP-4-dehydrorhamnose 3,5-epimerase: ICDCCJ07001_1360, ICDCCJ07001_1365.
D-Glucose 1-phosphate <=> D-Glucose 6-phosphate (R08639, EC 5.4.2.2). Catalysed by phosphomannomutase / phosphoglucomutase: ICDCCJ07001_1338.
1D-myo-Inositol 3-phosphate => myo-Inositol. 1D-myo-Inositol 3-phosphate + H2O <=> myo-Inositol + Orthophosphate (R01187, EC 3.1.3.25). Catalysed by myo-inositol-1(or 4)-monophosphatase: ICDCCJ07001_121.
